SRR9206363.asm1 (Gibbons-Lab/2021_microbiome_course_data): Stickland Reaction
Organism: an organism or community that the file does not name
4 reactions and 3 genes.
The model file names no subsystems; reactions are grouped by the subsystem or pathway that their identifiers have in BiGG, VMH, KEGG or MetaCyc, so a group may be only a fragment of its pathway.

1. Branched-chain-amino-acid transaminase (ILETA2)
   (S)-3-Methyl-2-oxopentanoate + L-Glutamate <=> 2-Oxoglutarate + L-Isoleucine  (cytosol)
   Genes: k141_102_253

2. D-alanine transaminase (ALATA_D), EC 2.6.1.21
   2-Oxoglutarate + D-Alanine <=> D-Glutamate + Pyruvate  (cytosol)
   Genes: k141_23_274

3. OIVD2E
   (S)-3-Methyl-2-oxopentanoate + Coenzyme A + 4 H+ + Nicotinamide adenine dinucleotide => CO2 + 2-methylbutanoyl-CoA + Nicotinamide adenine dinucleotide - reduced  (cytosol)

4. VOR2bE
   3-Methyl-2-oxobutanoate + Coenzyme A + Oxidized ferredoxin => CO2 + Reduced ferredoxin + H+ + Isobutyryl-CoA  (cytosol)
   Genes: k141_17_45

Genes: k141_23_274, k141_102_253, k141_17_45